Path2Models BMID000000140424: Ascorbate and aldarate metabolism
Organism: Synechococcus sp. (strain JA-2-3B'a(2-13))
1 reaction and 1 gene.
The model assigns no subsystems; reactions are grouped by the KEGG pathway of their KEGG reaction, so a group may be only a fragment of its pathway. Arrows are two-way because the pipeline did not curate directions.

reaction | equation | compartment | EC | gene rule | PMID
MNXR24865_i: UDP-glucose:NAD+ 6-oxidoreductase | H2O + UDP-D-glucose(2-) + 2 NAD(+) ⇌ 3 H(+) + 2 NADH(2-) + UDP-alpha-D-glucuronate(3-) | intracellular | 1.1.1.22 | CYB_1930 | -